AGORA 1.03 Bacteroides sp. 3_2_5: Pentose phosphate pathway
Organism: Bacteroides sp. 3_2_5
17 reactions and 17 genes.

1. Deoxyribokinase (DRBK), EC 2.7.1.15
   ATP + 2-deoxy-D-ribose → 2-deoxy-D-ribose 5-phosphate(2-) + ADP + H+  (cytosol)
   Genes: 457392.3.peg.3430

2. 2-Deoxy-D-ribose-5-phosphate acetaldehyde-lyase (DRPAr)
   2-deoxy-D-ribose 5-phosphate(2-) ⇌ acetaldehyde + Glyceraldehyde 3-phosphate  (cytosol)
   Genes: 457392.3.peg.1023

3. 2-dehydro-3-deoxy-D-gluconate-6-phosphate (EDA_R)
   2-Dehydro-3-deoxy-D-gluconate 6-phosphate ⇌ Glyceraldehyde 3-phosphate + pyruvate  (cytosol)
   Genes: 457392.3.peg.3914

4. Transaldolase (TALA), EC 2.2.1.2
   Glyceraldehyde 3-phosphate + Sedoheptulose 7-phosphate ⇌ D-Erythrose 4-phosphate + D-Fructose 6-phosphate  (cytosol)
   Genes: 457392.3.peg.1964

5. Sedoheptulose 1,7-bisphosphate D-glyceraldehyde-3-phosphate-lyase (FBA3), EC 4.1.2, 4.1.2.13
   Sedoheptulose 1,7-bisphosphate ⇌ Dihydroxyacetone phosphate + D-Erythrose 4-phosphate  (cytosol)
   Genes: 457392.3.peg.1973 or 457392.3.peg.2024

6. Transketolase (TKT2), EC 2.2.1.1
   D-Erythrose 4-phosphate + D-xylulose 5-phosphate(2-) ⇌ D-Fructose 6-phosphate + Glyceraldehyde 3-phosphate  (cytosol)
   Genes: 457392.3.peg.59

7. Transketolase (TKT1), EC 2.2.1.1
   alpha-D-Ribose 5-phosphate + D-xylulose 5-phosphate(2-) ⇌ Glyceraldehyde 3-phosphate + Sedoheptulose 7-phosphate  (cytosol)
   Genes: 457392.3.peg.59

8. ATPSedoheptulose 7-phosphate 1-phosphotransferase (PFK_3), EC 2.7.1, 2.7.1.11
   ATP + Sedoheptulose 7-phosphate → ADP + H+ + Sedoheptulose 1,7-bisphosphate  (cytosol)
   Genes: 457392.3.peg.3027 or 457392.3.peg.952

9. beta-D-Glucose-6-phosphateNADP+ 1-oxoreductase (G6PBDH), EC 1.1.1.363, 1.1.1.49
   beta-D-glucose 6-phosphate + NADP+ ⇌ 6-phospho-D-glucono-1,5-lactone + H+ + NADPH  (cytosol)
   Genes: 457392.3.peg.3715

10. Glucose 6-Phosphate Dehydrogenase (G6PDH2r), EC 1.1.1.363, 1.1.1.49
   D-Glucose 6-phosphate + NADP+ ⇌ 6-phospho-D-glucono-1,5-lactone + H+ + NADPH  (cytosol)
   Genes: 457392.3.peg.3715

11. 6-Phosphogluconolactonase (PGL), EC 3.1.1.31
   6-phospho-D-glucono-1,5-lactone + H2O → 6-Phospho-D-gluconate + H+  (cytosol)
   Genes: 457392.3.peg.3716

12. Phosphogluconate Dehydrogenase (GND), EC 1.1.1.351, 1.1.1.44
   6-Phospho-D-gluconate + NADP+ → CO2 + NADPH + D-ribulose 5-phosphate(2-)  (cytosol)
   Genes: 457392.3.peg.3714

13. Ribulose 5-Phosphate 3-Epimerase (RPE), EC 5.1.3.1
   D-ribulose 5-phosphate(2-) ⇌ D-xylulose 5-phosphate(2-)  (cytosol)
   Genes: 457392.3.peg.3218

14. Ribose-5-Phosphate Isomerase (RPI), EC 5.3.1.6
   alpha-D-Ribose 5-phosphate ⇌ D-ribulose 5-phosphate(2-)  (cytosol)
   Genes: 457392.3.peg.2961 or 457392.3.peg.60

15. Ribokinase (RBK), EC 2.7.1.15
   ATP + D-ribose → ADP + H+ + alpha-D-Ribose 5-phosphate  (cytosol)
   Genes: 457392.3.peg.3430

16. Phosphoribosylpyrophosphate Synthetase (PRPPS), EC 2.7.6.1
   ATP + alpha-D-Ribose 5-phosphate ⇌ AMP + H+ + 5-Phospho-alpha-D-ribose 1-diphosphate  (cytosol)
   Genes: 457392.3.peg.2432

17. Xylulokinase (XYLK), EC 2.7.1.17
   ATP + D-xylulose → ADP + H+ + D-xylulose 5-phosphate(2-)  (cytosol)
   Genes: 457392.3.peg.2458